SRR9220011.asm1 (Gibbons-Lab/2021_microbiome_course_data): Starch and sucrose metabolism
Organism: an organism or community that the file does not name
14 reactions and 14 genes.
The model file names no subsystems; reactions are grouped by the subsystem or pathway that their identifiers have in BiGG, VMH, KEGG or MetaCyc, so a group may be only a fragment of its pathway.

1. 6PHBG_2
   Cellobiose 6 phosphate C12H21O14P + H2O → D-Glucose 6-phosphate + D-Glucose + 2 H+  (cytosol)
   Genes: k141_143_55 or k141_58_42

2. Beta-fructofuranosidase
   H2O + Alpha,alpha'-Trehalose 6-phosphate ⇌ D-Fructose + D-Glucose 6-phosphate  (cytosol)
   Genes: k141_136_39
   MetaNetX MNXR99591

3. Maltose 6  phosphate glucosidase, EC 3.2.1.122
   H2O + Maltose 6'-phosphate ⇌ D-Glucose 6-phosphate + D-Glucose  (cytosol)
   Genes: k141_136_39 or k141_143_55
   Rhea 20421, 20422; KEGG R00838, R06115; MetaNetX MNXR101336

4. Beta-glucosidase, EC 3.2.1.21, 3.2.1.74
   Cellobiose + H2O ⇌ 2 D-Glucose  (cytosol)
   Genes: k141_73_24 or k141_75_17
   KEGG R00306, R06104; MetaNetX MNXR96241

5. Glycogen synthase  ADPGlc   4 units
   4 ADPglucose → 4 ADP + Glycogen 4 units linear glucan + 4 H+  (cytosol)
   Genes: k141_173_88

6. 1 4 alpha glucan branching enzyme  glyg4n   bglyg4n
   Glycogen 4 units linear glucan → Branching glycogen 4 units  (cytosol)
   Genes: k141_173_91

7. Glycogen phosphorylase  4 units
   Branching glycogen 4 units + 4 Phosphate → 4 D-Glucose 1-phosphate  (cytosol)
   Genes: k141_173_87

8. Glycogen debranching enzyme  bglyg4n   glyg4n
   Branching glycogen 4 units → Glycogen 4 units linear glucan  (cytosol)
   Genes: k141_173_90

9. Glycogen phosphorylase  4 units
   Glycogen 4 units linear glucan + 4 Phosphate → 4 D-Glucose 1-phosphate  (cytosol)
   Genes: k141_173_87

10. Isoamylase
   Branching glycogen 4 units + H2O → Maltotetraose  (cytosol)
   Genes: k141_173_90

11. Alpha glucosidase, EC 3.2.1.20
   H2O + Maltose → 2 D-Glucose  (cytosol)
   Genes: k141_223_12 or k141_241_34
   KEGG R00028; MetaNetX MNXR101350

12. Maltose phosphorylase, EC 2.4.1.8
   Maltose + Phosphate → Beta D Glucose 1 phosphate + D-Glucose  (cytosol)
   Genes: k141_274_62
   Rhea 21116, 21117; KEGG R01555, R06040; MetaNetX MNXR101717

13. PGMT_2
   Beta D Glucose 1 phosphate → D-Glucose 6-phosphate  (cytosol)
   Genes: k141_274_63

14. MNXR86162
   Maltose + Phosphate → H2O + Maltose 6'-phosphate  (cytosol)
   Genes: k141_227_39